NAD Metabolism in Clostridium saccharobutylicum
Subsystem of Clostridium saccharobutylicum (jmcamza/biotech-strains-gems), a genome-scale metabolic model of Clostridium saccharobutylicum. It holds 6 reactions and 6 genes.
The model file names no subsystems; reactions are grouped by the subsystem or pathway that their identifiers have in BiGG, VMH, KEGG or MetaCyc, so a group may be only a fragment of its pathway.

reaction | equation | compartment | EC | gene rule | PMID
Nicotinate-mononucleotide adenylyltransferase | ATP + Deamino-NAD+ + L-Glutamine + H2O → AMP + L-Glutamate + H+ + NAD+ + Diphosphate | cytosol | 6.3.5.1 | WP_022744573.1 | -
Nicotinate D-ribonucleotide synthase (ATP) | ATP + Nicotinate D-ribonucleoside → ADP + H+ + Nicotinate D-ribonucleotide | cytosol | 2.7.1.173 | WP_022743974.1 | -
5'-nucleotidase | H2O + Nicotinate D-ribonucleotide → Phosphate + Nicotinate D-ribonucleoside | cytosol | 3.1.3.5 | WP_022746589.1 | -
Nicotinamide ribonucleotide phosphohydrolase | H2O + NMN → Phosphate + N Ribosylnicotinamide C11H15N2O5 | cytosol | 3.1.3.5 | WP_022743974.1 or WP_022746589.1 | -
Purine nucleoside phosphorylase | Phosphate + N Ribosylnicotinamide C11H15N2O5 ⇌ H+ + Nicotinamide + Alpha-D-Ribose 1-phosphate | cytosol | 2.4.2.1 | WP_022747362.1 or WP_022748948.1 | -
NMN synthetase | H+ + Nicotinamide + 5-Phospho-alpha-D-ribose 1-diphosphate → NMN + Diphosphate | cytosol | 2.4.2.12 | WP_022744946.1 | -

Genes: WP_022744573.1, WP_022743974.1, WP_022746589.1, WP_022744946.1, WP_022747362.1, WP_022748948.1